Tyrosine metabolism in Paenibacillus senegalensis JC66
Subsystem of 1033743.3 (emmamglass/ProbioticsAndWomensHealth), a genome-scale metabolic model of Paenibacillus senegalensis JC66. It holds 8 reactions and 7 genes.
The model file names no subsystems; reactions are grouped by the subsystem or pathway that their identifiers have in BiGG, VMH, KEGG or MetaCyc, so a group may be only a fragment of its pathway.
Identifiers like mdx:BTO20_18015 are KEGG genes, often of other species, which seem to stand in for this genome's matching genes.

1. 5,6-Dihydroxyindole:oxygen oxidoreductase (rxn03337_c), EC 1.14.18.1
   O2 + 2 DHI → 2 Indole-5,6-quinone + 2 H2O  (cytosol)
   Genes: mdx:BTO20_18015

2. L-Tyrosine:oxygen oxidoreductase (rxn00524_c), EC 1.14.18.1
   L-Tyrosine + O2 + 2 H+ → L-Dopa + H2O  (cytosol)
   Genes: mdx:BTO20_18015

3. L-Tyrosine,L-dopa:oxygen oxidoreductase (rxn01497_c), EC 1.10.3.1, 1.14.18.1
   O2 + L-Tyrosine → Dopaquinone + H2O  (cytosol)
   Genes: mdx:BTO20_18015

4. 3,4-Dihydroxyphenylglycolaldehyde Reductase (rxn38318_c), EC 1.1.1.1
   3,4-Dihydroxymandelaldehyde + NADH + H+ ⇌ 3,4-Dihydroxyphenylethyleneglycol + NAD  (cytosol)
   Genes: ppsc:EHS13_30660

5. 3-Fumarylpyruvate Fumarylhydrolase (rxn00801_c), EC 3.7.1.-, 3.7.1.20, 3.7.1.5
   3-Fumarylpyruvate + H2O → Pyruvate + H+ + Fumarate  (cytosol)
   Genes: bha:BH2000 or aqt:FN924_17550 or pchi:PC41400_09860

6. rxn01203 (rxn01203_c), EC 4.1.2.-
   Pyruvate + 4-Oxobutanoate ⇌ 2,4-Dihydroxyhept-2-enedioate  (cytosol)
   Genes: ppsc:EHS13_12125

7. 4-Fumarylacetoacetate fumarylhydrola (rxn38106_c), EC 3.7.1.2
   Fumarylacetoacetate + H2O → Acetoacetate + H+ + Fumarate  (cytosol)
   Genes: bts:Btus_1635

8. 4-Hydroxyphenylpyruvate:oxygen oxidoreductase (decarboxylating) (rxn00033_c), EC 1.2.3.13
   2 p-hydroxyphenylpyruvate + O2 → 2 4-Hydroxyphenylacetate + 2 CO2  (cytosol)

Genes: mdx:BTO20_18015, ppsc:EHS13_30660, bha:BH2000, aqt:FN924_17550, pchi:PC41400_09860, bts:Btus_1635, ppsc:EHS13_12125